Selenocompound metabolism in [Clostridium] sp. 2789STDY5834874 & sp. 2789STDY5608885 (metagenomic species pangenome msp_0473c)
Subsystem of Gut microbiome atlas model msp_0473c, a genome-scale metabolic model of [Clostridium] sp. 2789STDY5834874 & sp. 2789STDY5608885 (metagenomic species pangenome msp_0473c). It holds 5 reactions.
The model file names no subsystems; reactions are grouped by the subsystem or pathway that their identifiers have in BiGG, VMH, KEGG or MetaCyc, so a group may be only a fragment of its pathway.

- Selenocysteine + O-Succinylhomoserine <=> Succinate + H+ + Selenocystathionine in the cytosol. O-Succinyl-L-homoserine succinate-lyase (adding cysteine) (EC 2.5.1.48), no gene assigned.
- H2O + Selenocystathionine => NH3 + Pyruvate + Selenohomocysteine in the cytosol. Selenocystathionine L-homocysteine-lyase (deaminating) (EC 4.4.1.8), no gene assigned.
- Selenocysteine + O-Phosphorylhomoserine <=> Phosphate + H+ + Selenocystathionine in the cytosol. O-Phosphorylhomoserine succinate-lyase (adding cysteine) (EC 2.5.1.48), no gene assigned.
- 2 H+ + Selenophosphate + L-Seryl-tRNA(Sec) <=> Phosphate + L-Selenocysteinyl-tRNA(Sec) in the cytosol. selenocysteine synthase (EC 2.9.1.1), no gene assigned.
- 3 NADPH + 3 H+ + Selenite => 3 H2O + 3 NADP + Selenide in the cytosol. Hydrogen selenide:NADP+ oxidoreductase (EC 1.8.1.-), no gene assigned.